LF_bin_16_pep (JianfengLiu1/Biohydrogen_GEMs_iMeta): Alternate Carbon Metabolism
Organism: an organism or community that the file does not name
28 reactions and 25 genes.
The model file names no subsystems; reactions are grouped by the subsystem or pathway that their identifiers have in BiGG, VMH, KEGG or MetaCyc, so a group may be only a fragment of its pathway.

1. N-acetylmuramate 6-phosphate hydrolase (ACM6PH), EC 4.2.1.126
   N-acetylmuramate 6-phosphate + H2O -> N-Acetyl-D-glucosamine 6-phosphate + D-Lactate  (cytosol)

2. N-acetylglucosamine-6-phosphate deacetylase (AGDC), EC 3.5.1.25
   N-Acetyl-D-glucosamine 6-phosphate + H2O -> Acetate + D-Glucosamine 6-phosphate  (cytosol)

3. Glucosamine-6-phosphate deaminase (G6PDA), EC 3.5.99.6
   D-Glucosamine 6-phosphate + H2O -> D-Fructose 6-phosphate + Ammonium  (cytosol)
   Genes: LF_bin_16_GM001567

4. D-fructose 6-phosphate phosphatase (F6PP)
   D-Fructose 6-phosphate + H2O -> D-Fructose + Phosphate  (cytosol)
   Genes: LF_bin_16_GM000719

5. Hexokinase (D-fructose:ATP) (HEX7), EC 2.7.1.1, 2.7.1.4
   ATP + D-Fructose -> ADP + D-Fructose 6-phosphate + H+  (cytosol)
   Genes: LF_bin_16_GM000335 or LF_bin_16_GM001558

6. Mannitol-1-phosphate 5-dehydrogenase (M1PD), EC 1.1.1.17
   D-Mannitol 1-phosphate + Nicotinamide adenine dinucleotide <-> D-Fructose 6-phosphate + H+ + Nicotinamide adenine dinucleotide - reduced  (cytosol)
   Genes: LF_bin_16_GM001240

7. N-Acetylneuraminate lyase (ACNML), EC 4.1.3.3
   N-Acetylneuraminate -> N-Acetyl-D-mannosamine + Pyruvate  (cytosol)
   Genes: LF_bin_16_GM000638

8. Alcohol dehydrogenase (glycerol) (ALCD19), EC 1.1.1.21, 1.1.1.72
   D-Glyceraldehyde + H+ + Nicotinamide adenine dinucleotide - reduced <-> Glycerol + Nicotinamide adenine dinucleotide  (cytosol)
   Genes: LF_bin_16_GM000631 or LF_bin_16_GM001376

9. D-fructose 1-phosphate phosphatase (F1PP)
   D-Fructose 1-phosphate + H2O -> D-Fructose + Phosphate  (cytosol)
   Genes: LF_bin_16_GM000719

10. Glycerol-3-phosphate dehydrogenase (NADP) (G3PD2), EC 1.1.1.94
   Glycerol 3-phosphate + Nicotinamide adenine dinucleotide phosphate <-> Dihydroxyacetone phosphate + H+ + Nicotinamide adenine dinucleotide phosphate - reduced  (cytosol)
   Genes: LF_bin_16_GM001410

11. Tagatose-bisphosphate aldolase (TGBPA), EC 4.1.2.40
   D-Tagatose 1,6-biphosphate <-> Dihydroxyacetone phosphate + Glyceraldehyde 3-phosphate  (cytosol)
   Genes: LF_bin_16_GM000237

12. Galactitol-1-phosphate dehydrogenase (GLTPD), EC 1.1.1.251
   Galactitol 1-phosphate + Nicotinamide adenine dinucleotide <-> H+ + Nicotinamide adenine dinucleotide - reduced + D-Tagatose 6-phosphate  (cytosol)
   Genes: LF_bin_16_GM000643 or LF_bin_16_GM001487

13. Hydroxypyruvate isomerase (HPYRI), EC 5.3.1.22
   Hydroxypyruvate <-> 2-Hydroxy-3-oxopropanoate  (cytosol)
   Genes: LF_bin_16_GM000958

14. Hydroxypyruvate reductase (NADH) (HPYRRx), EC 1.1.1.26, 1.1.1.29, 1.1.1.81
   H+ + Hydroxypyruvate + Nicotinamide adenine dinucleotide - reduced -> (R)-Glycerate + Nicotinamide adenine dinucleotide  (cytosol)
   Genes: LF_bin_16_GM000543 or LF_bin_16_GM000876 or LF_bin_16_GM001238

15. Hydroxypyruvate reductase (NADPH) (HPYRRy), EC 1.1.1.79, 1.1.1.81
   H+ + Hydroxypyruvate + Nicotinamide adenine dinucleotide phosphate - reduced -> (R)-Glycerate + Nicotinamide adenine dinucleotide phosphate  (cytosol)
   Genes: LF_bin_16_GM000543 or LF_bin_16_GM000876

16. Ketoinositol reductase (INOSR)
   2-Inosose + H+ + Nicotinamide adenine dinucleotide phosphate - reduced -> Myo-Inositol + Nicotinamide adenine dinucleotide phosphate  (cytosol)
   Genes: LF_bin_16_GM001293 or LF_bin_16_GM001445

17. Lacaldehyde reductase (S-propane-1,2-diol forming) (LCARS), EC 1.1.1.77
   H+ + L-Lactaldehyde + Nicotinamide adenine dinucleotide - reduced <-> (S)-Propane-1,2-diol + Nicotinamide adenine dinucleotide  (cytosol)
   Genes: LF_bin_16_GM001376

18. Lacaldehyde reductase (S-propane-1,2-diol forming) (LCARSyi)
   H+ + L-Lactaldehyde + Nicotinamide adenine dinucleotide phosphate - reduced -> (S)-Propane-1,2-diol + Nicotinamide adenine dinucleotide phosphate  (cytosol)

19. Phosphopentomutase (PPM), EC 5.4.2.2, 5.4.2.7
   Alpha-D-Ribose 1-phosphate <-> Alpha-D-Ribose 5-phosphate  (cytosol)
   Genes: LF_bin_16_GM001314

20. Ribose 5-phosphate phosphatase (R5PP)
   H2O + Alpha-D-Ribose 5-phosphate -> Phosphate + D-Ribose  (cytosol)
   Genes: LF_bin_16_GM000719

21. Phosphopentomutase 2 (deoxyribose) (PPM2), EC 5.4.2.7
   2-Deoxy-D-ribose 1-phosphate <-> 2-Deoxy-D-ribose 5-phosphate  (cytosol)
   Genes: LF_bin_16_GM001314

22. Phosphate acetyltransferase (PTA2), EC 2.3.1.222, 2.3.1.8
   Phosphate + Propanoyl-CoA -> Coenzyme A + Propanoyl phosphate  (cytosol)
   Genes: LF_bin_16_GM000931

23. Propionate kinase (PPAKr), EC 2.7.2.15
   ADP + Propanoyl phosphate <-> ATP + Propionate (n-C3:0)  (cytosol)
   Genes: LF_bin_16_GM000723

24. Ribulose-5-Phosphate Phosphatase (RU5PP)
   H2O + D-Ribulose 5-phosphate -> Phosphate + D-Ribulose  (cytosol)

25. Taurine dioxygenase (TAUDO), EC 1.14.11.17
   2-Oxoglutarate + O2 + Taurine -> Aminoacetaldehyde + CO2 + H+ + Sulfite + Succinate  (cytosol)

26. Xylulokinase (XYLK), EC 2.7.1.17
   ATP + D-Xylulose -> ADP + H+ + D-Xylulose 5-phosphate  (cytosol)
   Genes: LF_bin_16_GM001008 or LF_bin_16_GM001112 or LF_bin_16_GM001261 or LF_bin_16_GM001405

27. Amylomaltase (maltohexaose) (AMALT4), EC 2.4.1.25
   Maltose + Maltohexaose -> D-Glucose + Maltoheptaose  (cytosol)

28. Maltodextrin phosphorylase (maltoheptaose) (MLTP3), EC 2.4.1.1
   Maltoheptaose + Phosphate <-> D-Glucose 1-phosphate + Maltohexaose  (cytosol)